Path2Models BMID000000140572: genome-scale metabolic model of Dehalogenimonas lykanthroporepellens (strain ATCC BAA-1523 / JCM 15061 / BL-DC-9)
Generated automatically from KEGG and MetaCyc with the SuBliMinaL Toolbox for the Path2Models project (PMID 24180668). The file also holds 1042 placeholder transport steps without genes, one for each metabolite, which are not listed.

The model has 996 reactions, 2022 metabolites and 728 genes. Metabolites by compartment: intracellular 995, extracellular 994, biomass 33.
The model assigns no subsystems; reactions are grouped by the KEGG pathway of their KEGG reaction, so a group may be only a fragment of its pathway. Arrows are two-way because the pipeline did not curate directions.

Subsystems (reactions, genes):
- Reactions with no subsystem: 371, 218
- Purine metabolism: 71, 70
- Pyrimidine metabolism: 48, 52
- Porphyrin and chlorophyll metabolism: 43, 41
- Glycolysis / Gluconeogenesis: 32, 45
- Arginine and proline metabolism: 30, 38
- Phenylalanine, tyrosine and tryptophan biosynthesis: 29, 41
- Glycine, serine and threonine metabolism: 28, 41
- Methane metabolism: 27, 52
- Aminoacyl-tRNA biosynthesis: 27, 49
- Pyruvate metabolism: 25, 32
- Valine, leucine and isoleucine biosynthesis: 24, 23
- Cysteine and methionine metabolism: 21, 26
- Folate biosynthesis: 21, 13
- Carbon fixation pathways in prokaryotes: 20, 42
- Pantothenate and CoA biosynthesis: 20, 26
- Fatty acid biosynthesis: 19, 5
- One carbon pool by folate: 19, 17
- Citrate cycle (TCA cycle): 18, 18
- Alanine, aspartate and glutamate metabolism: 17, 28
- Carbon fixation in photosynthetic organisms: 16, 20
- Pentose phosphate pathway: 16, 20
- Glyoxylate and dicarboxylate metabolism: 16, 24
- Lysine biosynthesis: 15, 19
- Amino sugar and nucleotide sugar metabolism: 14, 11
- Terpenoid backbone biosynthesis: 14, 18
- Nicotinate and nicotinamide metabolism: 14, 15
- Fructose and mannose metabolism: 13, 14
- Riboflavin metabolism: 11, 13
- Starch and sucrose metabolism: 10, 9
- Valine, leucine and isoleucine degradation: 10, 9
- Nitrogen metabolism: 10, 16
- Histidine metabolism: 10, 15
- Galactose metabolism: 9, 6
- Ubiquinone and other terpenoid-quinone biosynthesis: 8, 7
- Thiamine metabolism: 8, 11
- Vitamin B6 metabolism: 8, 5
- Butanoate metabolism: 6, 13
- Tryptophan metabolism: 6, 4
- Selenocompound metabolism: 6, 7
- Glycerophospholipid metabolism: 6, 9
- Biotin metabolism: 6, 4
- Glutathione metabolism: 4, 4
- Biosynthesis of unsaturated fatty acids: 4, 4
- C5-Branched dibasic acid metabolism: 4, 7
- Phenylalanine metabolism: 4, 2
- Propanoate metabolism: 4, 7
- Lysine degradation: 4, 2
- Pentose and glucuronate interconversions: 3, 4
- Glucosinolate biosynthesis: 3, 2
- Tyrosine metabolism: 3, 2
- Streptomycin biosynthesis: 3, 4
- D-Glutamine and D-glutamate metabolism: 3, 9
- Taurine and hypotaurine metabolism: 3, 1
- Inositol phosphate metabolism: 2, 4
- Sulfur metabolism: 2, 7
- Novobiocin biosynthesis: 2, 4
- Tropane, piperidine and pyridine alkaloid biosynthesis: 2, 2
- Isoquinoline alkaloid biosynthesis: 2, 2
- beta-Alanine metabolism: 2, 4
- Butirosin and neomycin biosynthesis: 2, 4
- Glycerolipid metabolism: 2, 5
- Aminobenzoate degradation: 2, 2
- Benzoate degradation: 2, 0
- Cyanoamino acid metabolism: 1, 2
- Benzoxazinoid biosynthesis: 1, 4
- Polyketide sugar unit biosynthesis: 1, 1
- Nitrotoluene degradation: 1, 9
- D-Alanine metabolism: 1, 4
- Peptidoglycan biosynthesis: 1, 4
- Fatty acid elongation: 1, 1
- Fatty acid degradation: 1, 1
- Zeatin biosynthesis: 1, 1
- N-Glycan biosynthesis: 1, 1
- Biosynthesis of ansamycins: 1, 1
- Dioxin degradation: 1, 0
- Styrene degradation: 1, 1

Biomass reaction BIOMASS_REACTION: glycine + L-tyrosine zwitterion + L-aspartate(1-) + L-lysinium(1+) + L-threonine zwitterion + L-isoleucine zwitterion + L-leucine zwitterion + L-valine zwitterion + L-argininium(1+) + L-asparagine zwitterion + glutamate(1-) + L-glutamine zwitterion + L-proline + L-histidine zwitterion + L-alanine zwitterion + L-serine + L-cysteine zwitterion + L-methionine zwitterion + L-phenylalanine + L-tryptophan zwitterion + AMP + GMP(3-) + CMP + UMP(2-) + dAMP + dGMP(2-) + dCMP(2-) + dTMP + glycogen + ATP => ADP + phosphate + biomass